One subsystem of AGORA2 Streptococcus pneumoniae GA41410, a genome-scale metabolic model of Streptococcus pneumoniae GA41410, version 2.01: 18 reactions and 19 genes.

reaction | equation | compartment | EC | gene rule | PMID
2-dehydro-3-deoxy-D-gluconate-6-phosphate | 2-Dehydro-3-deoxy-D-gluconate 6-phosphate <-> Glyceraldehyde 3-phosphate + Pyruvate | cytosol | 4.1.2.14 | 760811.3.254_1.peg | -
2-Deoxy-D-ribose-5-phosphate acetaldehyde-lyase | 2-deoxy-D-ribose 5-phosphate(2-) <-> Acetaldehyde + Glyceraldehyde 3-phosphate | cytosol | 4.1.2.4 | SPAR70_RS08110 | -
Transketolase | alpha-D-Ribose 5-phosphate + D-xylulose 5-phosphate(2-) <-> Glyceraldehyde 3-phosphate + Sedoheptulose 7-phosphate | cytosol | 2.2.1.1 | 760811.3.1627_42.peg or 760811.3.2230_42.peg or 760811.3.2363_43.peg or 760811.3.2364_44.peg | -
Transketolase | D-Erythrose 4-phosphate + D-xylulose 5-phosphate(2-) <-> D-Fructose 6-phosphate + Glyceraldehyde 3-phosphate | cytosol | 2.2.1.1 | 760811.3.1627_42.peg or 760811.3.2230_42.peg or 760811.3.2363_43.peg or 760811.3.2364_44.peg | -
ATPSedoheptulose 7-phosphate 1-phosphotransferase | ATP + Sedoheptulose 7-phosphate -> ADP + H+ + Sedoheptulose 1,7-bisphosphate | cytosol | 2.7.1.11 | SPAR70_RS08390 | -
Sedoheptulose 1,7-bisphosphate D-glyceraldehyde-3-phosphate-lyase | Sedoheptulose 1,7-bisphosphate <-> Dihydroxyacetone phosphate + D-Erythrose 4-phosphate | cytosol | 4.1.2.13 | SPAR70_RS07025 | -
beta-D-Glucose-6-phosphateNADP+ 1-oxoreductase | beta-D-glucose 6-phosphate + NADP+ <-> 6-phospho-D-glucono-1,5-lactone + H+ + NADPH | cytosol | 1.1.1.49 | 760811.3.1249_46.peg | -
6-Phosphogluconolactonase | 6-phospho-D-glucono-1,5-lactone + H2O -> 6-Phospho-D-gluconate + H+ | cytosol | 3.1.1.31 | 760811.3.1510_32.peg | -
Phosphogluconate Dehydrogenase | 6-Phospho-D-gluconate + NADP+ -> CO2 + NADPH + D-ribulose 5-phosphate(2-) | cytosol | 1.1.1.351, 1.1.1.44 | 760811.3.320_18.peg or 760811.3.321_18.peg | -
Ribulose 5-Phosphate 3-Epimerase | D-ribulose 5-phosphate(2-) <-> D-xylulose 5-phosphate(2-) | cytosol | 5.1.3.1 | SPAR70_RS0104230 or SPAR70_RS11800 | -
Ribose-5-Phosphate Isomerase | alpha-D-Ribose 5-phosphate <-> D-ribulose 5-phosphate(2-) | cytosol | 5.3.1.6 | 760811.3.800_39.peg | -
glucose 6-phosphate dehydrogenase | D-Glucose 6-phosphate + NADP+ -> 6-phospho-D-glucono-1,5-lactone + H+ + NADPH | cytosol | - | 760811.3.1249_46.peg | -
Phosphopentomutase | alpha-D-Ribose 1-phosphate <-> alpha-D-Ribose 5-phosphate | cytosol | 5.4.2.-, 5.4.2.2, 5.4.2.7 | SPAR70_RS08045 | -
Phosphoribosylpyrophosphate Synthetase | ATP + alpha-D-Ribose 5-phosphate <-> AMP + H+ + 5-Phospho-alpha-D-ribose 1-diphosphate | cytosol | 2.7.6.1 | SPAR70_RS04840 or SPAR70_RS09470 | -
L-ribulokinase (L-ribulose) | ATP + L-Ribulose -> ADP + H+ + L-Ribulose 5-phosphate | cytosol | 2.7.1.16 | - | -
Xylitol Dehydrogenase (D-Xyulose-Forming) | NAD+ + xylitol <-> H+ + NADH + D-xylulose | cytosol | 1.1.1.9 | SPAR70_RS10225 | -
Xylulokinase | ATP + D-xylulose -> ADP + H+ + D-xylulose 5-phosphate(2-) | cytosol | 2.7.1.17 | - | -
2-Deoxy-D-Ribose 1-Phosphate 1, 5-Phosphomutase Ec:5.4.2.7 | 2-Deoxy-D-ribose 1-phosphate <-> 2-deoxy-D-ribose 5-phosphate(2-) | cytosol | 5.4.2.7 | SPAR70_RS08045 | -

Subsystem: Pentose phosphate pathway